One subsystem of AGORA2 Escherichia coli DEC2B, a genome-scale metabolic model of Escherichia coli DEC2B, version 2.01: 182 reactions and 4 genes.

- 1-hydroxy S-ibuprofen-glucuronide + Water -> 1-hydroxy S-ibuprofen + D-glucuronate + proton in the cytosol. 1-hydroxy S-ibuprofen beta-glucuronidase, encoded by 868139.3.1872_56.peg.
- 1-OH-midazolam-glucuronide + Water -> 1-OH-midazolam + D-glucuronate in the cytosol. 1-OH-midazolam-glucuronide beta-glucuronidase, encoded by 868139.3.1872_56.peg.
- 2-hydroxy-atorvastatin-acyl-glucuronide + Water -> 2-hydroxy-atorvastatin-acid / ortho-hydroxy-atorvastatin acid + D-glucuronate + proton in the cytosol. 2-hydroxy-atorvastatin-acyl-glucuronide beta-glucuronidase, encoded by 868139.3.1872_56.peg.
- 2-hydroxy-atorvastatin-lactone-glucuronide + Water -> 2-hydroxy-atorvastatin-lactone / ortho-hydroxy-atorvastatin lactone + D-glucuronate in the cytosol. 2-hydroxy-atorvastatin-lactone-glucuronide beta-glucuronidase, encoded by 868139.3.1872_56.peg.
- 2-hydroxy S-ibuprofen-glucuronide + Water -> 2-hydroxy-S-ibuprofen + D-glucuronate + proton in the cytosol. 2-hydroxy-S-ibuprofen beta-glucuronidase, encoded by 868139.3.1872_56.peg.
- 2-Hydroxy Carbamazepine Glucuronide + Water -> 2-Hydroxycarbamazepine + D-glucuronate in the cytosol. 2-Hydroxy Carbamazepine Glucuronide beta-glucuronidase, encoded by 868139.3.1872_56.peg.
- 2-Hydroxymetronidazole Glucuronide + Water -> 2-Hydroxymetronidazole + D-glucuronate in the cytosol. 2-Hydroxymetronidazole Glucuronide beta-glucuronidase, encoded by 868139.3.1872_56.peg.
- 3-hydroxy S-ibuprofen-glucuronide + Water -> 3-hydroxy S-ibuprofen + D-glucuronate + proton in the cytosol. 3-hydroxy S-ibuprofen beta-glucuronidase, encoded by 868139.3.1872_56.peg.
- 3-Hydroxy Carbamazepine Glucuronide + Water -> 3-Hydroxycarbamazepine + D-glucuronate in the cytosol. 3-Hydroxy Carbamazepine Glucuronide beta-glucuronidase, encoded by 868139.3.1872_56.peg.
- 3-Hydroxydesloratadine Glucuronide + Water -> 3-Hydroxydesloratadine + D-glucuronate in the cytosol. 3-Hydroxydesloratadine Glucuronide beta-glucuronidase, encoded by 868139.3.1872_56.peg.
- 3-Hydroxy N-Desethylamiodarone Glucuronide (3-Hydroxy_MDEA_Glc) (M15) + Water -> 3-Hydroxy N-Desethylamiodarone (3-Hydroxy_MDEA) (M8) + D-glucuronate in the cytosol. 3-Hydroxy N-Desethylamiodarone Glucuronide (3-Hydroxy_MDEA_Glc) (M15) beta-glucuronidase, encoded by 868139.3.1872_56.peg.
- 3-Hydroxymorphinan O-Glucuronide + Water -> 3-Hydroxymorphinan + D-glucuronate in the cytosol. 3-Hydroxymorphinan O-Glucuronide beta-glucuronidase, encoded by 868139.3.1872_56.peg.
- 4-Dehydroxytempol 1-O-Glucuronide + Water -> 4-Dehydroxytempol + D-glucuronate + proton in the cytosol. 4-Dehydroxytempol 1-O-Glucuronide beta-glucuronidase, encoded by 868139.3.1872_56.peg.
- 4-OH-midazolam-glucuronide + Water -> 4-OH-midazolam + D-glucuronate in the cytosol. 4-OH-midazolam-glucuronide beta-glucuronidase, encoded by 868139.3.1872_56.peg.
- 4-Hydroxydiclofenac Glucuronide + Water -> 4-Hydroxydiclofenac + D-glucuronate + proton in the cytosol. 4-Hydroxydiclofenac Glucuronide beta-glucuronidase, encoded by 868139.3.1872_56.peg.
- 4-Hydroxybenzyl Ketoprofen Glucuronide + Water -> 4-Hydroxybenzyl Ketoprofen + D-glucuronate + proton in the cytosol. 4-Hydroxybenzyl Ketoprofen Glucuronide beta-glucuronidase, encoded by 868139.3.1872_56.peg.
- 4-Hydroxy Levamisole Glucuronide + Water -> 4-Hydroxy Levamisole (M1) + D-glucuronate in the cytosol. 4-Hydroxy Levamisole Glucuronide beta-glucuronidase, encoded by 868139.3.1872_56.peg.
- 4-Hydroxymethamphetamine Glucuronide + Water -> 4-Hydroxymethamphetamine + D-glucuronate + proton in the cytosol. 4-Hydroxymethamphetamine Glucuronide beta-glucuronidase, encoded by 868139.3.1872_56.peg.
- 4-Hydroxypropranolol Glucuronide + Water -> 4-Hydroxypropanolol + D-glucuronate in the cytosol. 4-Hydroxypropranolol Glucuronide beta-glucuronidase, encoded by 868139.3.1872_56.peg.
- 4-Hydroxy Triazolam Glucuronide + Water -> 4-Hydroxytriazolam + D-glucuronate in the cytosol. 4-Hydroxy Triazolam Glucuronide beta-glucuronidase, encoded by 868139.3.1872_56.peg.
- 4-Hydroxyvoriconazole Glucuronide + Water -> 4-Hydroxyvoriconazole + D-glucuronate + proton in the cytosol. 4-Hydroxyvoriconazole Glucuronide beta-glucuronidase, encoded by 868139.3.1872_56.peg.
- 5,6-Dihydro-5-fluorouracil + Nicotinamide adenine dinucleotide phosphate <-> 5-Fluorouracil + proton + Nicotinamide adenine dinucleotide phosphate - reduced in the cytosol. Dihydrouracil Dehydrogenase (NADP) (5,6-dihydro-fluorouracil), encoded by 868139.3.2646_36.peg.
- 5-hydroxy-fluvastatin-glucuronide + Water -> 5-hydroxy-fluvastatin + D-glucuronate in the cytosol. 5-hydroxy-fluvastatin-glucuronide beta-glucuronidase, encoded by 868139.3.1872_56.peg.
- 5-Hydroxy-Sulfapyridine-O-Glucuronide + Water -> 5-Hydroxy-Sulfapyridine + D-glucuronate + proton in the cytosol. 5-Hydroxy-Sulfapyridine-O-Glucuronide beta-glucuronidase, encoded by 868139.3.1872_56.peg.
- 6-beta-OH-gliclazide-glucuronide + Water -> 6-beta-OH-gliclazide + D-glucuronate in the cytosol. 6-beta-OH-gliclazide-glucuronide beta-glucuronidase, encoded by 868139.3.1872_56.peg.
- 6-hydroxy-fluvastatin-glucuronide + Water -> 6-hydroxy-fluvastatin + D-glucuronate in the cytosol. 6-hydroxy-fluvastatin-glucuronide beta-glucuronidase, encoded by 868139.3.1872_56.peg.
- 7-beta-OH-gliclazide-glucuronide + Water -> 7-beta-OH-gliclazide + D-glucuronate in the cytosol. 7-beta-OH-gliclazide beta-glucuronidase, encoded by 868139.3.1872_56.peg.
- 7-hydroxy-Efavirenz Glucuronide + Water -> 7-hydroxy-Efavirenz + D-glucuronate + proton in the cytosol. 7-hydroxy-Efavirenz Glucuronide beta-glucuronidase, encoded by 868139.3.1872_56.peg.
- 8,14-Dihydroxyefavirenz Glucuronide + Water -> 8,14-Dihydroxyefavirenz + D-glucuronate + proton in the cytosol. 8 14-Dihydroxyefavirenz Glucuronide beta-glucuronidase, encoded by 868139.3.1872_56.peg.
- 8-hydroxy-Efavirenz Glucuronide + Water -> 8-hydroxy-Efavirenz + D-glucuronate + proton in the cytosol. 8-hydroxy-Efavirenz Glucuronide beta-glucuronidase, encoded by 868139.3.1872_56.peg.
- 5-Aminosalicylic Acid (Mesalamine) + Acetyl-CoA -> N-Acetyl-5-Aminosalicylic Acid + Coenzyme A in the cytosol. 5-aminosalicylic acid acetylation, encoded by 868139.3.1724_48.peg.
- Acetaminophen glucuronide + Water -> acetaminophen/ paracetamol + D-glucuronate in the cytosol. Acetaminophen glucuronide beta-glucuronidase, encoded by 868139.3.1872_56.peg.
- Acetaminophen Glucuronide + Water -> acetaminophen/ paracetamol + D-glucuronate in the cytosol. Acetaminophen Glucuronide beta-glucuronidase, encoded by 868139.3.1872_56.peg.
- Acetyl 4-Aminobenzoylglycine Glucuronide + Water -> Acetyl 4-Aminobenzoylglycine + D-glucuronate in the cytosol. Acetyl 4-Aminobenzoylglycine Glucuronide beta-glucuronidase, encoded by 868139.3.1872_56.peg.
- O2 [periplasm] + R788 (Fostamatinib) [periplasm] -> Carbon dioxide [periplasm] + proton [cytosol] + hydrogenphosphate [cytosol] + R406 [periplasm]. Glycerone Phosphate Phosphohydrolase (Fostamatinib), periplasmatic, no gene assigned.
- 4-Hydroxyalprazolam Glucuronide + Water -> 4-Hydroxyalprazolam + D-glucuronate in the cytosol. 4-Hydroxyalprazolam Glucuronide beta-glucuronidase, encoded by 868139.3.1872_56.peg.
- Alpha-Hydroxyalprazolam Glucuronide + Water -> Alpha-Hydroxyalprazolam + D-glucuronate in the cytosol. Alpha-Hydroxyalprazolam Glucuronide beta-glucuronidase, encoded by 868139.3.1872_56.peg.
- Desmethylalfentanil Glucuronide (AM14 Glucuronide) + Water -> Desmethylalfentanil (AM14) + D-glucuronate + proton in the cytosol. Desmethylalfentanil Glucuronide (AM14 Glucuronide) beta-glucuronidase, encoded by 868139.3.1872_56.peg.
- AM1c-glucuronide (cyclosporine) + Water -> AM1c (cyclosporine) + D-glucuronate in the cytosol. AM1c-glucuronide (cyclosporine) beta-glucuronidase, encoded by 868139.3.1872_56.peg.
- N-(4-Hydroxyphenyl)Propanamide Glucuronide (AM5 Glucuronide) + Water -> N-(4-Hydroxyphenyl)Propanamide (AM5) + D-glucuronate + proton in the cytosol. N-(4-Hydroxyphenyl)Propanamide Glucuronide (AM5 Glucuronide) beta-glucuronidase, encoded by 868139.3.1872_56.peg.
- Desmethylnoralfentanil Glucuronide (AM6 Glucuronide) + Water -> Desmethylnoralfentanil (AM6) + D-glucuronate + proton in the cytosol. Desmethylnoralfentanil Glucuronide (AM6 Glucuronide) beta-glucuronidase, encoded by 868139.3.1872_56.peg.
- Carboxylamiodarone Glucuronide (M19) + Water -> Carboxylamiodarone (M12) + D-glucuronate + proton in the cytosol. Carboxylamiodarone Glucuronide (M19) beta-glucuronidase, encoded by 868139.3.1872_56.peg.
- Amiodarone Glucuronide (M16) + Water -> Amiodarone + D-glucuronate + proton in the cytosol. Amiodarone Glucuronide (M16) beta-glucuronidase, encoded by 868139.3.1872_56.peg.
- Amantadine M6 Glucuronide + Water -> Oxidation Product Of M3 M6 + D-glucuronate in the cytosol. Amantadine M6 Glucuronide beta-glucuronidase, encoded by 868139.3.1872_56.peg.
- 4-Aminobenzoylglycine Glucuronide + Water -> 4-Aminobenzoylglycine + D-glucuronate in the cytosol. 4-Aminobenzoylglycine Glucuronide beta-glucuronidase, encoded by 868139.3.1872_56.peg.
- atorvastatin-acyl-glucuronide / G2 -> atorvastatin-lactone + D-glucuronate in the cytosol. atorvastatin-acyl-glucuronide / G2 beta-glucuronidase, encoded by 868139.3.1872_56.peg.
- atorvastatin-ether-glucuronide -G1 + 2 Water -> atorvastatin-acid + 2 D-glucuronate in the cytosol. atorvastatin-ether-glucuronide -G1 beta-glucuronidase, encoded by 868139.3.1872_56.peg.
- atorvastatin-lactone-ether-glucuronide / G3 + Water -> atorvastatin-lactone + D-glucuronate in the cytosol. atorvastatin-lactone-ether-glucuronide / G3 beta-glucuronidase, encoded by 868139.3.1872_56.peg.
- Bis-(P-Hydroxy-Phenyl)-Pyridyl-2-Methane Glucuronide + Water -> (Bis-(P-Hydroxyphenyl)-Pyridyl-2-Methane + D-glucuronate + proton in the cytosol. Bis-(P-Hydroxy-Phenyl)-Pyridyl-2-Methane Glucuronide beta-glucuronidase, encoded by 868139.3.1872_56.peg.
- BILR M10 + Water -> BILR 355 + D-glucuronate + proton in the cytosol. BILR M10 beta-glucuronidase, encoded by 868139.3.1872_56.peg.
- BILR M12 + Water -> BILR M7 + D-glucuronate + proton in the cytosol. BILR M12 beta-glucuronidase, encoded by 868139.3.1872_56.peg.
- BILR M15 + Water -> BILR M14 + D-glucuronate + proton in the cytosol. BILR M15 beta-glucuronidase, encoded by 868139.3.1872_56.peg.
- BILR M16 + Water -> BILR 355 + D-glucuronate + proton in the cytosol. BILR M16 beta-glucuronidase, encoded by 868139.3.1872_56.peg.
- Bosentan Glucuronide + Water -> Bosentan + D-glucuronate + proton in the cytosol. Bosentan Glucuronide beta-glucuronidase, encoded by 868139.3.1872_56.peg.
- Benzoic Acid Glucuronide + Water -> benzoate + D-glucuronate + proton in the cytosol. Benzoic Acid Glucuronide beta-glucuronidase, encoded by 868139.3.1872_56.peg.
- S-carboxy ibuprofen glucuronide + Water -> S-carboxy ibuprofen + D-glucuronate + proton in the cytosol. S-carboxy ibuprofen beta-glucuronidase, encoded by 868139.3.1872_56.peg.
- Carbamazepine Glucuronide + Water -> Carbamazepine + D-glucuronate in the cytosol. Carbamazepine Glucuronide beta-glucuronidase, encoded by 868139.3.1872_56.peg.
- 4 proton [cytosol] + 0.5 O2 [cytosol] + Ubiquinol-8 [cytosol] -> Water [cytosol] + 4 proton [periplasm] + Ubiquinone-8 [cytosol]. Cytochrome Cbb3 oxidase (Ubiquinol), periplasmatic, no gene assigned.
- CD6168 Glucuronide + Water -> CD6168 + D-glucuronate + 2 proton in the cytosol. CD6168 Glucuronide beta-glucuronidase, encoded by 868139.3.1872_56.peg.
- Chloramphenicol 3-Glucuronide + Water -> Chloramphenicol + D-glucuronate in the cytosol. Chloramphenicol 3-Glucuronide beta-glucuronidase, encoded by 868139.3.1872_56.peg.
- Carboxycelecoxib Glucuronide + Water -> Carboxycelecoxib + D-glucuronate + proton in the cytosol. Carboxycelecoxib Glucuronide beta-glucuronidase, encoded by 868139.3.1872_56.peg.
- Celecoxib Glucuronide + Water -> Celecoxib + D-glucuronate in the cytosol. Celecoxib Glucuronide beta-glucuronidase, encoded by 868139.3.1872_56.peg.
- Clopidogrel Acyl-Beta-D-Glucuronide + Water -> Clopidogrel Carboxylic Acid + D-glucuronate in the cytosol. Clopidogrel Acyl-Beta-D-Glucuronide beta-glucuronidase, encoded by 868139.3.1872_56.peg.
- cerivastatin-M1-glucuronide + Water -> cerivastatin-M1 + D-glucuronate in the cytosol. cerivastatin-M1-glucuronide beta-glucuronidase, encoded by 868139.3.1872_56.peg.
- cerivastatin-M23-glucuronide + Water -> cerivastatin-M23 + D-glucuronate in the cytosol. cerivastatin-M23-glucuronide beta-glucuronidase, encoded by 868139.3.1872_56.peg.
- Deaminated Amiodarone Glucuronide (M14) + Water -> Deaminated Amiodarone (M5) + D-glucuronate in the cytosol. Deaminated Amiodarone Glucuronide (M14) beta-glucuronidase, encoded by 868139.3.1872_56.peg.
- Diclofenac Acyl Glucuronide + Water -> Diclofenac + D-glucuronate + proton in the cytosol. Diclofenac Acyl Glucuronide beta-glucuronidase, encoded by 868139.3.1872_56.peg.
- Di-N-Desethylamiodarone Glucuronide Conjugate (DDEA_Glc) + Water -> Di-N-Desethylamiodarone (DDEA) + D-glucuronate in the cytosol. Di-N-Desethylamiodarone Glucuronide Conjugate (DDEA_Glc) beta-glucuronidase, encoded by 868139.3.1872_56.peg.
- Desmethylastemozole Glucuronide + Water -> Desmethylastemizole + D-glucuronate in the cytosol. Desmethylastemozole Glucuronide beta-glucuronidase, encoded by 868139.3.1872_56.peg.
- Digoxin 16-Glucuronide + Water -> Digoxin + D-glucuronate + proton in the cytosol. Digoxin 16-Glucuronide beta-glucuronidase, encoded by 868139.3.1872_56.peg.
- Deleobuvir Glucuronide + Water -> Deleobuvir + D-glucuronate + 2 proton in the cytosol. Deleobuvir Glucuronide beta-glucuronidase, encoded by 868139.3.1872_56.peg.
- Donepezil Metabolite M11 + Water -> 6-O-Desmethyldonepezil + D-glucuronate in the cytosol. Donepezil Metabolite M11 beta-glucuronidase, encoded by 868139.3.1872_56.peg.
- Donepezil Metabolite M12 + Water -> 5-O-Desmethyl Donepezil + D-glucuronate in the cytosol. Donepezil Metabolite M12 beta-glucuronidase, encoded by 868139.3.1872_56.peg.
- Donepezil Metabolite M13 + Water -> Donepezil Metabolite M9 + D-glucuronate in the cytosol. Donepezil Metabolite M13 beta-glucuronidase, encoded by 868139.3.1872_56.peg.
- Donepezil Metabolite M14 + Water -> Donepezil Metabolite M9 + D-glucuronate in the cytosol. Donepezil Metabolite M14 beta-glucuronidase, encoded by 868139.3.1872_56.peg.
- Etravarine Dihydroxylated Glucuronide + Water -> Etravarine Dihydroxylated (M4, M5, M6) + D-glucuronate + proton in the cytosol. Etravarine Dihydroxylated Glucuronide beta-glucuronidase, encoded by 868139.3.1872_56.peg.
- Dihydroxyvoriconazole Glucuronide + Water -> Dihydroxyvoriconazole + D-glucuronate + proton in the cytosol. Dihydroxyvoriconazole Glucuronide beta-glucuronidase, encoded by 868139.3.1872_56.peg.
- Dextrorphan O-Glucuronide + Water -> Dextrorphan + D-glucuronate + proton in the cytosol. Dextrorphan O-Glucuronide beta-glucuronidase, encoded by 868139.3.1872_56.peg.
- Efavirenz Glucuronide + Water -> Efavirenz + D-glucuronate + proton in the cytosol. Efavirenz Glucuronide beta-glucuronidase, encoded by 868139.3.1872_56.peg.
- Eltrombopag Glucuronide (M2) + Water -> Eltrombopag + D-glucuronate + proton in the cytosol. Eltrombopag Glucuronide (M2) beta-glucuronidase, encoded by 868139.3.1872_56.peg.
- Eltrombopag M4 (Glucuronide Conjugate) + Water -> D-glucuronate + proton + Sb_Y (Intermediate Of M4) in the cytosol. Eltrombopag M4 (Glucuronide Conjugate) beta-glucuronidase, encoded by 868139.3.1872_56.peg.
- 17beta-estradiol 3-glucosiduronic acid + Water -> Estradiol c + D-glucuronate + proton in the cytosol. Estradiol-17-glucuronide beta-glucuronidase, encoded by 868139.3.1872_56.peg.
- 16-Glucuronide-estriol + Water -> Estriol c + D-glucuronate + proton in the cytosol. Estriol-16-glucuronide beta-glucuronidase, encoded by 868139.3.1872_56.peg.
- estrone 3-glucosiduronic acid + Water -> Estrone cytosol + D-glucuronate + proton in the cytosol. Estrone-3-glucuronide beta-glucuronidase, encoded by 868139.3.1872_56.peg.
- Ezetimibe Glucuronide + Water -> Ezetimibe + D-glucuronate in the cytosol. Ezetimibe Glucuronide beta-glucuronidase, encoded by 868139.3.1872_56.peg.
- 5-Fluorocytosine + Water + proton -> 5-Fluorouracil + Ammonium in the cytosol. Cytosine Deaminase (5-Fluorocytosine), encoded by 868139.3.428.peg.
- 5-Fluorocytosine + Water + proton -> 5-Fluorouracil + Ammonium in the periplasm. Cytosine Deaminase (5-Fluorocytosine), periplasmatic, no gene assigned.
- fluvstatin-glucuronide + Water -> fluvastatin + D-glucuronate in the cytosol. fluvstatin-glucuronide beta-glucuronidase, encoded by 868139.3.1872_56.peg.
- des-isopropyl-dihydro-fluvastatin-tetranor-glucuronide + Water -> des-isopropyl-dihydro-fluvastatin-tetranor + D-glucuronate in the cytosol. des-isopropyl-dihydro-fluvastatin-tetranor-glucuronide beta-glucuronidase, encoded by 868139.3.1872_56.peg.
- Galantamine Glucuronide + Water -> D-glucuronate + Galantamine in the cytosol. Galantamine Glucuronide beta-glucuronidase, encoded by 868139.3.1872_56.peg.
- Gemfibrozil 1-O-Beta-Glucuronide + Water -> D-glucuronate + Gemfibrozil + proton in the cytosol. Gemfibrozil 1-O-Beta-Glucuronide beta-glucuronidase, encoded by 868139.3.1872_56.peg.
- M3 Glucuronide + Water -> D-glucuronate + Gemfibrozil M3 (Benzoic Acid Metabolite) + proton in the cytosol. M3 Glucuronide beta-glucuronidase, encoded by 868139.3.1872_56.peg.
- M2 Glucuronide + Water -> D-glucuronate + Gemfibrozil M2 (Benzyl Alcohol Metabolite) + proton in the cytosol. M2 Glucuronide beta-glucuronidase, encoded by 868139.3.1872_56.peg.
- M1 Glucuronide + Water -> D-glucuronate + Gemfibrozil M1 (4-Ring Hydroxylated Metabolite) + proton in the cytosol. M1 Glucuronide beta-glucuronidase, encoded by 868139.3.1872_56.peg.
- glucuronide-thiomethyl-acetaminophen conjugate + Water -> D-glucuronate + thiomethyl-conjugate-acetaminophen in the cytosol. glucuronide-thiomethyl-acetaminophen conjugate beta-glucuronidase, encoded by 868139.3.1872_56.peg.
- ATP [cytosol] + Water [cytosol] + potassium [periplasm] -> ADP [cytosol] + proton [periplasm] + potassium [cytosol] + hydrogenphosphate [cytosol]. H+/K+ Gastric/Non-Gastric P-ATPase And ABC ATPase, periplasmatic (EC 3.6.3.10, 3.6.3.12), no gene assigned.
- Water + Hesperetin 3,7-Diglucuronide -> D-glucuronate + Hesperetin 7-O-Glucuronide (Aglycone Of Hesperidin) in the cytosol. Hesperetin 3 7-Diglucuronide beta-glucuronidase, encoded by 868139.3.1872_56.peg.
- Water + Hesperetin 7-O-Glucuronide (Aglycone Of Hesperidin) -> D-glucuronate + Hesperetin in the cytosol. Hesperetin 7-O-Glucuronide (Aglycone Of Hesperidin) beta-glucuronidase, encoded by 868139.3.1872_56.peg.
- Water + Hesperetin 3,7-Diglucuronide -> D-glucuronate + Hesperetin 3-O-Glucuronide (Aglycone Of Hesperidin) in the cytosol. Hesperetin 3 7-Diglucuronide beta-glucuronidase, encoded by 868139.3.1872_56.peg.
- Water + Hesperetin 3-O-Glucuronide (Aglycone Of Hesperidin) -> D-glucuronate + Hesperetin in the cytosol. Hesperetin 3-O-Glucuronide (Aglycone Of Hesperidin) beta-glucuronidase, encoded by 868139.3.1872_56.peg.
- Water + Hesperetin 3-O-Glucuronide 7-Sulfate -> D-glucuronate + proton + Hesperetin 7-O-Sulfate in the cytosol. Hesperetin 3-O-Glucuronide 7-Sulfate beta-glucuronidase, encoded by 868139.3.1872_56.peg.
- Water + Hesperetin 7-O-Glucuronide 3-Sulfate -> D-glucuronate + proton + Hesperetin 3-O-Sulfate in the cytosol. Hesperetin 7-O-Glucuronide 3-Sulfate beta-glucuronidase, encoded by 868139.3.1872_56.peg.
- Water + ibuprofen acyl glucuronide -> D-glucuronate + proton + ibuprofen-S in the cytosol. ibuprofen acyl glucuronide beta-glucuronidase, encoded by 868139.3.1872_56.peg.
- Water + Indomethacin Glucuronide -> D-glucuronate + proton + Indomethacin in the cytosol. Indomethacin Glucuronide beta-glucuronidase, encoded by 868139.3.1872_56.peg.
- Water + Indanyl Glucuronide M1 -> D-glucuronate + proton + Indinavir in the cytosol. Indanyl Glucuronide M1 beta-glucuronidase, encoded by 868139.3.1872_56.peg.
- Acetyl-CoA + Isoniazid <-> N-Acetylisoniazid + Coenzyme A in the cytosol. 5-aminosalicylic acid acetylation, encoded by 868139.3.1724_48.peg.
- Water + Isosorbide 5-Mononitrate 2-Beta-D-Glucuronide -> D-glucuronate + Isosorbide 5-Mononitrate in the cytosol. Isosorbide 5-Mononitrate 2-Beta-D-Glucuronide beta-glucuronidase, encoded by 868139.3.1872_56.peg.
- Water + Ketoprofen Glucuronide -> D-glucuronate + proton + Ketoprofen (2-(3-Benzoylphenyl)Propionic Acid) in the cytosol. Ketoprofen Glucuronide beta-glucuronidase, encoded by 868139.3.1872_56.peg.
- Water + Losartan-N1-glucuronide -> D-glucuronate + proton + Losartan in the cytosol. Losartan-N1-glucuronide beta-glucuronidase, encoded by 868139.3.1872_56.peg.
- Water + Losartan-M4 (glucuronide derivative) -> D-glucuronate + proton + Losartan-E3174/ losartan-M6 in the cytosol. Losartan-M4 (glucuronide derivative) beta-glucuronidase, encoded by 868139.3.1872_56.peg.
- Water + Losartan-N2-glucuronide / Losartan-M7 -> D-glucuronate + proton + Losartan in the cytosol. Losartan-N2-glucuronide / Losartan-M7 beta-glucuronidase, encoded by 868139.3.1872_56.peg.
- Water + Midazolam-Glucuronide -> D-glucuronate + proton + Midazolam in the cytosol. Midazolam-glucuronide beta-glucuronidase, encoded by 868139.3.1872_56.peg.
- Water + Midazolam Glucuronide -> D-glucuronate + Midazolam in the cytosol. Midazolam Glucuronide beta-glucuronidase, encoded by 868139.3.1872_56.peg.
- Water + Misonidazole Glucuronide -> D-glucuronate + Misonidazole in the cytosol. Misonidazole Glucuronide beta-glucuronidase, encoded by 868139.3.1872_56.peg.
- Water + Morphine 3-Glucuronide -> D-glucuronate + proton + Morphine in the cytosol. Morphine 3-Glucuronide beta-glucuronidase, encoded by 868139.3.1872_56.peg.
- Water + Morphine 6-Glucuronide -> D-glucuronate + proton + Morphine in the cytosol. Morphine 6-Glucuronide beta-glucuronidase, encoded by 868139.3.1872_56.peg.
- Water + Metronidazole Beta-D-Glucuronide -> D-glucuronate + Metronidazole in the cytosol. Metronidazole Beta-D-Glucuronide beta-glucuronidase, encoded by 868139.3.1872_56.peg.
- Water + Nisoldipine (M5) Glucuronide -> D-glucuronate + proton + Nisoldipine (M5) in the cytosol. Nisoldipine (M5) Glucuronide beta-glucuronidase, encoded by 868139.3.1872_56.peg.
- Water + proton + Norverapamil Glucuronide -> D-glucuronate + Norverapamil in the cytosol. Norverapamil Glucuronide beta-glucuronidase, encoded by 868139.3.1872_56.peg.
- Norverapamil [cytosol] -> Norverapamil [periplasm]. beta-glucuronidase reaction product export Norverapamil, periplasmatic, no gene assigned.
- N-Hydroxylated Phenacetin Glucuronide + Water -> N-Hydroxylated Phenacetin + D-glucuronate in the cytosol. N-Hydroxylated Phenacetin Glucuronide beta-glucuronidase, encoded by 868139.3.1872_56.peg.
- Water + O-Desmethylepigalantamine Glucuronide -> D-glucuronate + O-Desmethylepigalantamine in the cytosol. O-Desmethylepigalantamine Glucuronide beta-glucuronidase, encoded by 868139.3.1872_56.peg.
- Water + O-Desmethylgalantamine Glucuronide -> D-glucuronate + O-Desmethylgalantamine in the cytosol. O-Desmethylgalantamine Glucuronide beta-glucuronidase, encoded by 868139.3.1872_56.peg.
- Water + Etravarine Monohydroxylated Glucuronide (M7) -> D-glucuronate + proton + Etravarine Monohydroxylated (M1, M2, M3) in the cytosol. Etravarine Monohydroxylated Glucuronide (M7) beta-glucuronidase, encoded by 868139.3.1872_56.peg.
- Water + Phenobarbital O-Glucuronide -> D-glucuronate + P-Hydroxyphenobarbital in the cytosol. Phenobarbital O-Glucuronide beta-glucuronidase, encoded by 868139.3.1872_56.peg.
- Water + 3-(3-Hydroxyphenyl)Propionate Glucuronide -> D-glucuronate + p-hydroxyphenylpropionic acid in the cytosol. 3-(3-Hydroxyphenyl)Propionate Glucuronide beta-glucuronidase, encoded by 868139.3.1872_56.peg.
- Water + Phenacetin Glucuronide -> N-Hydroxylated Phenacetin + D-glucuronate in the cytosol. Phenacetin Glucuronide beta-glucuronidase, encoded by 868139.3.1872_56.peg.
- Water + Probenecid Acyl Beta-D-Glucuronide -> D-glucuronate + proton + Probenecid in the cytosol. Probenecid Acyl Beta-D-Glucuronide beta-glucuronidase, encoded by 868139.3.1872_56.peg.
- Water + Prontosil Glucuronide -> D-glucuronate + Prontosil in the cytosol. Prontosil Glucuronide beta-glucuronidase, encoded by 868139.3.1872_56.peg.
- Water + Propranolol Glucuronide -> D-glucuronate + Propranolol in the cytosol. Propranolol Glucuronide beta-glucuronidase, encoded by 868139.3.1872_56.peg.
- Water + Paroxetine Mii Glucuronide -> D-glucuronate + proton + Paroxetine Mii in the cytosol. Paroxetine Mii Glucuronide beta-glucuronidase, encoded by 868139.3.1872_56.peg.
- Water + Paroxetine Mi Glucuronide -> D-glucuronate + proton + Paroxetine Mi in the cytosol. Paroxetine Mi Glucuronide beta-glucuronidase, encoded by 868139.3.1872_56.peg.
- 2 Water + pitavastatin-glucuronide -> 2 D-glucuronate + 2 proton + pitavastatin in the cytosol. pitavastatin-glucuronide beta-glucuronidase, encoded by 868139.3.1872_56.peg.
- Water + pravastatin glucuronide -> D-glucuronate + pravastatin in the cytosol. pravastatin glucuronide beta-glucuronidase, encoded by 868139.3.1872_56.peg.
- Water + Lactam N-Glucuronide Of R406 -> D-glucuronate + proton + R406 in the cytosol. Lactam N-Glucuronide Of R406 beta-glucuronidase, encoded by 868139.3.1872_56.peg.
- Water + Glucuronide R529 -> D-glucuronate + proton + R529 in the cytosol. Glucuronide R529 beta-glucuronidase, encoded by 868139.3.1872_56.peg.
- Water + regorafenib-N-ß-glucuronide -> D-glucuronate + proton + Regorafenib in the cytosol. Regorafenib-glucuronide beta-glucuronidase, encoded by 868139.3.1872_56.peg.
- Water + Repaglinide Acyl-Beta-D-Glucuronide -> D-glucuronate + proton + Repaglinide in the cytosol. Repaglinide Acyl-Beta-D-Glucuronide beta-glucuronidase, encoded by 868139.3.1872_56.peg.
- Water + SKF 104557 Carbamyl Glucuronide -> Carbon dioxide + D-glucuronate + proton + SKF 104557 (N-Despropyl Ropinirole) in the cytosol. SKF 104557 Carbamyl Glucuronide beta-glucuronidase, encoded by 868139.3.1872_56.peg.
- Water + SKF 96990 Glucuronide -> D-glucuronate + SKF 96990 in the cytosol. SKF 96990 Glucuronide beta-glucuronidase, encoded by 868139.3.1872_56.peg.
- Water + SKF 89124 Glucuronide -> D-glucuronate + Hydroxy Ropinirole in the cytosol. SKF 89124 Glucuronide beta-glucuronidase, encoded by 868139.3.1872_56.peg.
- 2 Water + rosuvastatin-glucuronide -> 2 D-glucuronate + 2 proton + rosuvastatin in the cytosol. rosuvastatin-glucuronide beta-glucuronidase, encoded by 868139.3.1872_56.peg.
- R-6-Hydroxywarfarin Glucuronate + Water -> R-6-Hydroxywarfarin + D-glucuronate + 2 proton in the cytosol. R-6-Hydroxywarfarin Glucuronate beta-glucuronidase, encoded by 868139.3.1872_56.peg.
- R-7-Hydroxy Warfarin Glucuronate + Water -> R-7-Hydroxywarfarin + D-glucuronate + 2 proton in the cytosol. R-7-Hydroxy Warfarin Glucuronate beta-glucuronidase, encoded by 868139.3.1872_56.peg.
- R-8-Hydroxywarfarin Glucuronate + Water -> R-8-Hydroxywarfarin + D-glucuronate + 2 proton in the cytosol. R-8-Hydroxywarfarin Glucuronate beta-glucuronidase, encoded by 868139.3.1872_56.peg.
- Water + SCH 488128 -> Ezetimibe + D-glucuronate in the cytosol. SCH 488128 beta-glucuronidase, encoded by 868139.3.1872_56.peg.
- Water + SCH 57871 Glucuronide -> D-glucuronate + SCH 57871 in the cytosol. SCH 57871 Glucuronide beta-glucuronidase, encoded by 868139.3.1872_56.peg.
- 2-Demethylmenaquinol 8 [cytosol] + selenate [periplasm] -> 2-Demethylmenaquinone 8 [cytosol] + Water [periplasm] + selenite [periplasm]. Selenate reductase (2-demethylmenaquinone), periplasmatic, no gene assigned.
- Menaquinol 8 [cytosol] + selenate [periplasm] -> Water [periplasm] + Menaquinone 8 [cytosol] + selenite [periplasm]. Selenate reductase (Menaquinol), periplasmatic, no gene assigned.
- Water + Nw 1689 Acyl Glucuronide -> D-glucuronate + proton + Nw 1689 (N-Dealkylated Safinamide) in the cytosol. Nw 1689 Acyl Glucuronide beta-glucuronidase, encoded by 868139.3.1872_56.peg.
- Water + Sulfathiazole Glucuronide -> D-glucuronate + Sulfathiazole in the cytosol. Sulfathiazole Glucuronide beta-glucuronidase, encoded by 868139.3.1872_56.peg.
- Water + simvastatin-acyl-glucuronide -> D-glucuronate + proton + simvastatin dihydroxy acid form in the cytosol. simvastatin-acyl-glucuronide beta-glucuronidase, encoded by 868139.3.1872_56.peg.
- Water + 2-Sulfamoylacetylphenol Glucuronide -> D-glucuronate + proton + 2-Sulfamoylacetylphenol in the cytosol. 2-Sulfamoylacetylphenol Glucuronide beta-glucuronidase, encoded by 868139.3.1872_56.peg.
- Water + SN38 glucuronide -> D-glucuronate + proton + SN-38 in the cytosol. SN38 glucuronide beta-glucuronidase, encoded by 868139.3.1872_56.peg.
- Water + Sulfinpyrazone Glucuronide -> D-glucuronate + Sulfinpyrazone in the cytosol. Sulfinpyrazone Glucuronide beta-glucuronidase, encoded by 868139.3.1872_56.peg.
- Water + Sulfinpyrazone Sulfone Glucuronide -> D-glucuronate + Sulfinpyrazone Sulfone in the cytosol. Sulfinpyrazone Sulfone Glucuronide beta-glucuronidase, encoded by 868139.3.1872_56.peg.
- Water + Sitagliptin M3 (Ether Glucuronide Conjugate Of A Hydroxylated Derivative) -> D-glucuronate + Sitagliptin in the cytosol. Sitagliptin M3 (Ether Glucuronide Conjugate Of A Hydroxylated Derivative) beta-glucuronidase, encoded by 868139.3.1872_56.peg.
- Water + proton + Sitagliptin M4 (N-Carbomyl Glucuronide Conjugate) -> Carbon dioxide + D-glucuronate + Sitagliptin in the cytosol. Sitagliptin M4 (N-Carbomyl Glucuronide Conjugate) beta-glucuronidase, encoded by 868139.3.1872_56.peg.
- S-4-Hydroxywarfarin Glucuronate + Water -> S-4-Hydroxywarfarin + D-glucuronate + 2 proton in the cytosol. S-4-Hydroxywarfarin Glucuronate beta-glucuronidase, encoded by 868139.3.1872_56.peg.
- S-6-Hydroxywarfarin Glucuronate + Water -> S-6-Hydroxywarfarin + D-glucuronate + 2 proton in the cytosol. S-6-Hydroxywarfarin Glucuronate beta-glucuronidase, encoded by 868139.3.1872_56.peg.
- Water + N-(2-Methyl-3-Chlorophenyl)-Anthranilic Acid -> D-glucuronate + proton + Tolfenamic Acid in the cytosol. N-(2-Methyl-3-Chlorophenyl)-Anthranilic Acid beta-glucuronidase, encoded by 868139.3.1872_56.peg.
- Water + Troglitazone Glucuronide -> D-glucuronate + Troglitazone in the cytosol. Troglitazone Glucuronide beta-glucuronidase, encoded by 868139.3.1872_56.peg.
- 2 proton [periplasm] + Nicotinamide adenine dinucleotide - reduced [cytosol] + Nicotinamide adenine dinucleotide phosphate [cytosol] -> 2 proton [cytosol] + Nicotinamide adenine dinucleotide [cytosol] + Nicotinamide adenine dinucleotide phosphate - reduced [cytosol]. NAD(P) transhydrogenase, periplasmatic (EC 1.6.1.1), no gene assigned.
- Water + N-(2-Hydroxymethyl-3-Chlorophenyl)-Anthranilic Acid -> D-glucuronate + proton + Tolfenamic Acid 2 in the cytosol. N-(2-Hydroxymethyl-3-Chlorophenyl)-Anthranilic Acid beta-glucuronidase, encoded by 868139.3.1872_56.peg.
- Water + N-(2-Hydroxymethyl-3-Chloro-4-Hydroxyphenyl)-Anthranilic Acid -> D-glucuronate + proton + Tolfenamic Acid 2A in the cytosol. N-(2-Hydroxymethyl-3-Chloro-4-Hydroxyphenyl)-Anthranilic Acid beta-glucuronidase, encoded by 868139.3.1872_56.peg.
- Water + N-(2-Formyl-3-Chlorophenyl) Anthranilic Acid -> D-glucuronate + proton + Tolfenamic Acid 3 in the cytosol. N-(2-Formyl-3-Chlorophenyl) Anthranilic Acid beta-glucuronidase, encoded by 868139.3.1872_56.peg.
- Water + Tolfenamic Acid M4A -> D-glucuronate + proton + Tolfenamic Acid 1A in the cytosol. Tolfenamic Acid M4A beta-glucuronidase, encoded by 868139.3.1872_56.peg.
- Water + N-(2-Methyl-3- Chloro-4-Hydroxyphenyl)-Anthranilic Acid -> D-glucuronate + proton + Tolfenamic Acid 1A in the cytosol. N-(2-Methyl-3- Chloro-4-Hydroxyphenyl)-Anthranilic Acid beta-glucuronidase, encoded by 868139.3.1872_56.peg.
- Water + Tolfenamic Acid M5A -> D-glucuronate + Tolfenamic Acid 1B in the cytosol. Tolfenamic Acid M5A beta-glucuronidase, encoded by 868139.3.1872_56.peg.
- Water + Tolfenamic Acid M5B -> D-glucuronate + N-(2-Methyl-3-Chloro-5-Hydroxyphenyl)-Anthranilic Acid in the cytosol. Tolfenamic Acid M5B beta-glucuronidase, encoded by 868139.3.1872_56.peg.
- Water + N-(2-Methyl-3-Chloro-5-Hydroxyphenyl)-Anthranilic Acid -> D-glucuronate + proton + Tolfenamic Acid 1B in the cytosol. N-(2-Methyl-3-Chloro-5-Hydroxyphenyl)-Anthranilic Acid beta-glucuronidase, encoded by 868139.3.1872_56.peg.
- Water + N-(2-Carboxy-3-Chlorophenyl)-Anthranilic Acid -> D-glucuronate + proton + Tolfenamic Acid 4 in the cytosol. N-(2-Carboxy-3-Chlorophenyl)-Anthranilic Acid beta-glucuronidase, encoded by 868139.3.1872_56.peg.
- Water + N-(2-Methyl-3-Chloro-4-Metoxyphenyl)-Anthranilic Acid -> D-glucuronate + proton + Tolfenamic Acid 1X in the cytosol. N-(2-Methyl-3-Chloro-4-Metoxyphenyl)-Anthranilic Acid beta-glucuronidase, encoded by 868139.3.1872_56.peg.
- Water + Telmisartan Glucuronide -> D-glucuronate + proton + Telmisartan in the cytosol. Telmisartan Glucuronide beta-glucuronidase, encoded by 868139.3.1872_56.peg.
- Water + Tolcapone N-Acetyl Amino Glucuronide -> D-glucuronate + Tolcapone N-Acetyl Amino Metabolite in the cytosol. Tolcapone N-Acetyl Amino Glucuronide beta-glucuronidase, encoded by 868139.3.1872_56.peg.
- Water + Tolcapone Amine Glucuronide -> D-glucuronate + Tolcapone Amine Derivative in the cytosol. Tolcapone Amine Glucuronide beta-glucuronidase, encoded by 868139.3.1872_56.peg.
- Water + Tolcapone 3-Beta-D-Glucuronide -> D-glucuronate + Tolcapone in the cytosol. Tolcapone 3-Beta-D-Glucuronide beta-glucuronidase, encoded by 868139.3.1872_56.peg.
- Water + Tempol 1-O-Glucuronide And 4-O-Glucoside -> D-glucuronate + proton + Tempol 4-O-Glucoside in the cytosol. Tempol 1-O-Glucuronide And 4-O-Glucoside beta-glucuronidase, encoded by 868139.3.1872_56.peg.
- Water + Tempol 4-O-Glucuronide -> D-glucuronate + proton + Tempol Hydroxylamine in the cytosol. Tempol 4-O-Glucuronide beta-glucuronidase, encoded by 868139.3.1872_56.peg.
- Water + thiomethyl-sulphoxide-acetaminophen-glucuronide -> D-glucuronate + thiomethyl-sulphoxide-conjugate-acetaminophen in the cytosol. thiomethyl-sulphoxide-acetaminophen-glucuronide beta-glucuronidase, encoded by 868139.3.1872_56.peg.
- 2 S-Adenosyl-L-homocysteine + Eltrombopag M3 (Glucuronide Conjugate) + 4 proton + 2 Nicotinamide adenine dinucleotide - reduced -> 2 S-Adenosyl-L-methionine + D-glucuronate + 2 Nicotinamide adenine dinucleotide + Sb-611855 (Intermediate Of M3) in the cytosol. Eltrombopag M3 (Glucuronide Conjugate) beta-glucuronidase, encoded by 868139.3.1872_56.peg.
- S-Adenosyl-L-methionine + glucuronide-conjugate of 3-methoxy-acetaminophen + Water -> 3-methoxy-acetaminophen + S-Adenosyl-L-homocysteine + D-glucuronate + proton in the cytosol. glucuronide-conjugate of 3-methoxy-acetaminophen beta-glucuronidase, encoded by 868139.3.1872_56.peg.

Subsystem: Drug metabolism